Butirosin and neomycin biosynthesis in Lactobacillus delbrueckii subsp. bulgaricus (strain ND02)
Subsystem of Path2Models BMID000000141793, a genome-scale metabolic model of Lactobacillus delbrueckii subsp. bulgaricus (strain ND02). It holds 1 reaction and 1 gene.
The model assigns no subsystems; reactions are grouped by the KEGG pathway of their KEGG reaction, so a group may be only a fragment of its pathway. Arrows are two-way because the pipeline did not curate directions.

- H(+) + beta-D-glucose 6-phosphate(2-) + ADP <=> ATP + D-glucopyranose in the intracellular. ATP:D-glucose 6-phosphotransferase (EC 2.7.1.1, 2.7.1.2), encoded by LDBND_0088.